# Cardiolipin Biosynthesis CL(a-13:0/i-20:0/i-21:0/a-15:0) (SMP0048104, PW049010)

Organism: Homo sapiens
Category: Disease

## Steps
1. NADH + Dihydroxyacetone phosphate + Hydrogen Ion => NAD + Glycerol 3-phosphate; catalysed by Glycerol-3-phosphate dehydrogenase [NAD(+)], cytoplasmic (GPD1)
2. Anteisotridecanoyl-CoA + Glycerol 3-phosphate => Coenzyme A + LPA(a-13:0/0:0); catalysed by Glycerol-3-phosphate acyltransferase 1, mitochondrial (GPAM)
3. LPA(a-13:0/0:0) + Isoeicosanoyl-CoA => Coenzyme A + PA(a-13:0/i-20:0); catalysed by 1-acyl-sn-glycerol-3-phosphate acyltransferase epsilon (AGPAT5)
4. Cytidine triphosphate + PA(a-13:0/i-20:0) => CDP-DG(a-13:0/i-20:0) + Pyrophosphate; catalysed by Phosphatidate cytidylyltransferase 2 (CDS2); EC 2.7.7.41
5. CDP-DG(a-13:0/i-20:0) + Glycerol 3-phosphate => Cytidine monophosphate + PGP(a-13:0/i-20:0); catalysed by CDP-diacylglycerol--glycerol-3-phosphate 3-phosphatidyltransferase, mitochondrial (PGS1); EC 2.7.8.5
6. Water + PGP(a-13:0/i-20:0) => PG(a-13:0/i-20:0) + Phosphate; catalysed by Phosphatidylglycerophosphatase and protein-tyrosine phosphatase 1 (PTPMT1)
7. PG(a-13:0/i-20:0) + CDP-DG(i-21:0/a-15:0) => Cytidine monophosphate + CL(a-13:0/i-20:0/i-21:0/a-15:0); catalysed by Cardiolipin synthase (CRLS1)

## Linked pathways
Glycolysis via Dihydroxyacetone phosphate

## Proteins
Phosphatidate cytidylyltransferase 2 (CDS2, O95674); Cardiolipin synthase (CRLS1, Q9UJA2); CDP-diacylglycerol--glycerol-3-phosphate 3-phosphatidyltransferase, mitochondrial (PGS1, Q32NB8); Glycerol-3-phosphate acyltransferase 1, mitochondrial (GPAM, Q9HCL2); Glycerol-3-phosphate dehydrogenase [NAD(+)], cytoplasmic (GPD1, P21695); Phosphatidylglycerophosphatase and protein-tyrosine phosphatase 1 (PTPMT1, Q8WUK0); 1-acyl-sn-glycerol-3-phosphate acyltransferase epsilon (AGPAT5, Q9NUQ2)

## Metabolites
Anteisotridecanoyl-CoA; CDP-DG(a-13:0/i-20:0); CDP-DG(i-21:0/a-15:0); CL(a-13:0/i-20:0/i-21:0/a-15:0); Coenzyme A; Cytidine monophosphate; Cytidine triphosphate; Dihydroxyacetone phosphate; Glycerol 3-phosphate; Hydrogen Ion; Isoeicosanoyl-CoA; LPA(a-13:0/0:0); NAD; NADH; PA(a-13:0/i-20:0); PG(a-13:0/i-20:0); PGP(a-13:0/i-20:0); Phosphate; Pyrophosphate; Water

## Description
Cardiolipin (CL) is an important component of the inner mitochondrial membrane where it constitutes about 20% of the total lipid composition. It is essential for the optimal function of numerous enzymes that are involved in mitochondrial energy metabolism. (Wikipedia) Cardiolipin biosynthesis occurs mainly in the mitochondria, but there also exists an alternative synthesis route for CDP-diacylglycerol that takes place in the endoplasmic reticulum. This second route may supplement this pathway. All membrane-localized enzymes are coloured dark green in the image. First, dihydroxyacetone phosphate (or glycerone phosphate) from glycolysis is used by the cytosolic enzyme glycerol-3-phosphate dehydrogenase [NAD(+)] to synthesize sn-glycerol 3-phosphate. Second, the mitochondrial outer membrane enzyme glycerol-3-phosphate acyltransferase esterifies an acyl-group to the sn-1 position of sn-glycerol 3-phosphate to form 1-acyl-sn-glycerol 3-phosphate (lysophosphatidic acid or LPA). Third, the enzyme 1-acyl-sn-glycerol-3-phosphate acyltransferase converts LPA into phosphatidic acid (PA or 1,2-diacyl-sn-glycerol 3-phosphate) by esterifying an acyl-group to the sn-2 position of the glycerol backbone. PA is then transferred to the inner mitochondrial membrane to continue cardiolipin synthesis. Fourth, magnesium-dependent phosphatidate cytidylyltransferase catalyzes the conversion of PA into CDP-diacylglycerol. Fifth, CDP-diacylglycerol--glycerol-3-phosphate 3-phosphatidyltransferase synthesizes phosphatidylglycerophosphate (PGP). Sixth, phosphatidylglycerophosphatase and protein-tyrosine phosphatase dephosphorylates PGP to form phosphatidylglycerol (PG). Last, cardiolipin synthase catalyzes the synthesis of cardiolipin by transferring a phosphatidyl group from a second CDP-diacylglycerol to PG. It requires a divalent metal cation cofactor. Newly synthesized cardiolipins undergo remodeling, a process carried out by the enzyme tafazzin. A mutated tafazzin gene disrupts this post-synthetic remodeling and causes Barth syndrome (BTHS), an X-linked human disease (PMID: 16973164). BTHS patients seem to lack acyl specificity and consequently, many potential cardiolipin species can exist (PMID: 16226238).

## References
PMID 16678169, PMID 21173190, PMID 22409430, PMID 18238778, PMID 16460752, PMID 24549054, PMID 7772607, PMID 14702039, PMID 17974005